AGORA2 Blautia torques ERR1022404: Nucleotide salvage pathway
Organism: Blautia torques ERR1022404
4 reactions and 6 genes.

1. Adenine Phosphoribosyltransferase, EC 2.4.2.7, 2.4.2.8
   Adenine + 5-Phospho-alpha-D-ribose 1-diphosphate => AMP + Diphosphate  (cytosol)
   Genes: ERR1022404.contigs.RAST.CDS.2411

2. Guanine Phosphoribosyltransferase, EC 2.4.2.22, 2.4.2.7, 2.4.2.8
   Guanine + 5-Phospho-alpha-D-ribose 1-diphosphate => GMP + Diphosphate  (cytosol)
   Genes: ERR1022404.contigs.RAST.CDS.5653 or ERR1022404.contigs.RAST.CDS.3557 or ERR1022404.contigs.RAST.CDS.4659

3. Hypoxanthine Phosphoribosyltransferase (Hypoxanthine), EC 2.4.2.8
   Hypoxanthine + 5-Phospho-alpha-D-ribose 1-diphosphate => IMP + Diphosphate  (cytosol)
   Genes: ERR1022404.contigs.RAST.CDS.4659 or ERR1022404.contigs.RAST.CDS.3557 or ERR1022404.contigs.RAST.CDS.5653

4. uracil phosphoribosyltransferase, EC 2.4.2.9
   5-Phospho-alpha-D-ribose 1-diphosphate + uracil => Diphosphate + UMP  (cytosol)
   Genes: (ERR1022404.contigs.RAST.CDS.4867 or ERR1022404.contigs.RAST.CDS.1063) and unknown gene

Genes: ERR1022404.contigs.RAST.CDS.2411, ERR1022404.contigs.RAST.CDS.5653, ERR1022404.contigs.RAST.CDS.3557, ERR1022404.contigs.RAST.CDS.4659, ERR1022404.contigs.RAST.CDS.4867, ERR1022404.contigs.RAST.CDS.1063